Pathway: Dioxin degradation - Burkholderia oklahomensis C6786
KEGG pathway boc00621
Organism: Burkholderia oklahomensis C6786 (Prokaryotes > Bacteria > Betaproteobacteria > Burkholderia)
Derived from the reference map by orthology, which does not show that the pathway is active here.
Class: Metabolism > Xenobiotics biodegradation and metabolism

Reactions:
4-Hydroxy-2-oxopentanoate => Pyruvate + Acetaldehyde. Acetaldehyde + Pyruvate <=> 4-Hydroxy-2-oxopentanoate (R00750, EC 4.1.3.39). Catalysed by 4-hydroxy 2-oxovalerate aldolase: dmpG (BG90_4586).
Acetaldehyde => Acetyl-CoA. Acetaldehyde + CoA + NAD+ <=> Acetyl-CoA + NADH + H+ (R00228, EC 1.2.1.10). Catalysed by acetaldehyde dehydrogenase: BG90_4585.
2-Hydroxymuconate <=> gamma-Oxalocrotonate (R03966, EC 5.3.2.6). Catalysed by 4-oxalocrotonate tautomerase: BG90_3819, dmpI (BG90_4345), BG90_4602.
